Tryptophan metabolism in Danio rerio
Subsystem of Path2Models BMID000000142036, a genome-scale metabolic model of Danio rerio. It holds 39 reactions and 45 genes.
The model assigns no subsystems; reactions are grouped by the KEGG pathway of their KEGG reaction, so a group may be only a fragment of its pathway. Arrows are two-way because the pipeline did not curate directions.

1. (S)-3-Hydroxybutanoyl-CoA hydro-lyase (MNXR1863_i), EC 4.2.1.-, 4.2.1.116, 4.2.1.17, 4.2.1.55
   H2O + crotonoyl-CoA(4-) <-> (S)-3-hydroxybutanoyl-CoA(4-)  (intracellular)
   Genes: ehhadh or echs1 or hadhaa or hadhab
   KEGG R03026

2. (S)-3-Hydroxybutanoyl-CoA:NAD+ oxidoreductase (MNXR2899_i), EC 1.1.1.157, 1.1.1.211, 1.1.1.35
   H(+) + NADH(2-) + acetoacetyl-CoA(4-) <-> (S)-3-hydroxybutanoyl-CoA(4-) + NAD(+)  (intracellular)
   Genes: ehhadh or hadh
   KEGG R01975

3. 2-oxoadipate dehydrogenase complex (MNXR103_i), EC 1.2.1.52, 1.2.4.2, 1.8.1.4, 2.3.1.61
   CoA + 2-oxoadipate(2-) + NAD(+) <-> NADH(2-) + CO(2) + glutaryl-CoA(5-)  (intracellular)
   Genes: ogdhl or ogdha or ogdhb
   KEGG R01933

4. Glutaryl-CoA:(acceptor) 2,3-oxidoreductase (decarboxylating) (MNXR58248_i), EC 1.3.8.6, 1.3.99.7
   CO(2) + crotonoyl-CoA(4-) + a reduced electron-transfer flavoprotein <-> Electron-transferring flavoprotein + glutaryl-CoA(5-)  (intracellular)
   Genes: gcdha
   KEGG R02488

5. 5-Hydroxykynurenamine decarboxy-lyase (MNXR279_i), EC 4.1.1.28
   H(+) + 5-hydroxy-L-kynurenine <-> CO(2) + 5-hydroxykynurenamine  (intracellular)
   Genes: ddc
   KEGG R04909

6. 5-Hydroxykynurenamine:oxygen oxidoreductase(deaminating)(flavin-containing) (MNXR280_i), EC 1.4.3.4
   H2O + 5-hydroxykynurenamine + dioxygen <-> NH4(+) + H2O + hydrogen peroxide + quinoline-4,6-diol  (intracellular)
   Genes: maoa or si:ch211-127i16.2
   KEGG R04908

7. L-Tryptophan:oxygen oxidoreductase (deaminating) (MNXR6120_i), EC 1.4.3.2
   H2O + dioxygen + L-tryptophan zwitterion <-> NH4(+) + hydrogen peroxide + 3-(indol-3-yl)pyruvate  (intracellular)
   Genes: il4i1
   KEGG R00677

8. L-Tryptophan:2-oxoglutarate aminotransferase (MNXR32513_i), EC 2.6.1.27
   2-oxoglutarate + L-tryptophan zwitterion <-> 3-(indol-3-yl)pyruvate + L-glutamate  (intracellular)
   Genes: il4i1
   KEGG R00684

9. 3-Hydroxy-L-kynurenine:2-oxoglutarate aminotransferase (MNXR30479_i), EC 2.6.1.7
   2-oxoglutarate + 3-hydroxy-L-kynurenine zwitterion <-> 4-(2-amino-3-hydroxyphenyl)-2,4-dioxobutanoate + L-glutamate  (intracellular)
   Genes: kyat3.2 or kyat3.2 or aadat
   KEGG R04171

10. L-Kynurenine:2-oxoglutarate aminotransferase (MNXR31773_i), EC 2.6.1.7
   2-oxoglutarate + L-kynurenine zwitterion <-> 4-(2-aminophenyl)-2,4-dioxobutanoate + L-glutamate  (intracellular)
   Genes: kyat3.2 or kyat3.2 or aadat
   KEGG R01956

11. RXN-10139.c (MNXR20867_i), EC 2.6.1.-, 2.6.1.99
   pyruvate + L-tryptophan zwitterion <-> 3-(indol-3-yl)pyruvate + L-alanine zwitterion  (intracellular)
   Genes: il4i1
   KEGG R10180

12. Formylkynurenine hydrolase (MNXR3226_i), EC 3.7.1.3
   H(+) + N-formylanthranilate + L-alanine zwitterion <-> N-formyl-L-kynurenine zwitterion + H2O  (intracellular)
   Genes: kynu
   KEGG R03936

13. L-tryptophan:oxygen 2,3-oxidoreductase (decyclizing) (MNXR5138_i), EC 1.13.11.11, 1.13.11.52
   dioxygen + L-tryptophan zwitterion <-> N-formyl-L-kynurenine zwitterion  (intracellular)
   Genes: ido1 or tdo2a or tdo2b
   KEGG R00678

14. N-Formyl-L-kynurenine amidohydrolase (MNXR2258_i), EC 3.5.1.9
   H(+) + L-kynurenine zwitterion + formate <-> N-formyl-L-kynurenine zwitterion + H2O  (intracellular)
   Genes: 100537894 or afmid
   KEGG R01959

15. L-Kynurenine hydrolase (MNXR3184_i), EC 3.7.1.3
   H2O + L-kynurenine zwitterion <-> H(+) + anthranilate + L-alanine zwitterion  (intracellular)
   Genes: kynu
   KEGG R00987

16. 3-Hydroxy-L-kynurenine hydrolase (MNXR2978_i), EC 3.7.1.3
   H2O + 3-hydroxy-L-kynurenine zwitterion <-> H(+) + L-alanine zwitterion + 3-hydroxyanthranilate  (intracellular)
   Genes: kynu
   KEGG R02668

17. R02670 (MNXR46091_i), EC 1.11.1.21, 1.11.1.6
   2 H(+) + 2 hydrogen peroxide + 2 superoxide + Cinnavalininate <-> 2 3-hydroxyanthranilate + 4 dioxygen  (intracellular)
   Genes: cat
   KEGG R02670

18. 3-Hydroxyanthranilate:oxygen 3,4-oxidoreductase (decyclizing) (MNXR153_i), EC 1.13.11.6
   H(+) + cis,cis-2-amino-3-(3-oxoprop-1-enyl)but-2-enedioate <-> 3-hydroxyanthranilate + dioxygen  (intracellular)
   Genes: haao
   KEGG R02665

19. melatonin:oxygen 2,3-dioxygenase (indole-decyclizing) (MNXR3477_i), EC 1.13.11.42, 1.13.11.52
   melatonin + dioxygen <-> N1-acetyl-N2-formyl-5-methoxykynuramine  (intracellular)
   Genes: ido1
   KEGG R03628

20. substrate,reduced-flaboprotein:oxygen oxidoreductase (RH-hydroxylating or -epoxidizing) (MNXR21194_i), EC 1.14.14.1
   H2O + an oxidized flavoprotein + 6-hydroxymelatonin <-> melatonin + a reduced flavoprotein + dioxygen  (intracellular)
   Genes: cyp1b1 or cyp1a or cyp1c1
   KEGG R03629

21. S-Adenosyl-L-homocysteine:N-acetylserotonin O-methyltransferase (MNXR456_i), EC 2.1.1.4
   H(+) + melatonin + S-adenosyl-L-homocysteine <-> S-adenosyl-L-methionine + N-acetylserotonin  (intracellular)
   Genes: asmt
   KEGG R03130

22. Acetyl-CoA:aralkylamine N-acetyltransferase (MNXR4905_i), EC 2.3.1.5, 2.3.1.87
   H(+) + CoA + N-acetylserotonin <-> acetyl-CoA(4-) + serotonin  (intracellular)
   Genes: aanat2 or aanat1
   KEGG R02911

23. Acetyl-CoA:acetyl-CoA C-acetyltransferase (MNXR341_i), EC 2.3.1.16, 2.3.1.9
   CoA + acetoacetyl-CoA(4-) <-> 2 acetyl-CoA(4-)  (intracellular)
   Genes: acat2 or acat1
   KEGG R00238

24. 5-hydroxytryptamine:oxygen 2,3-dioxygenase (indole-decyclizing) (MNXR32429_i), EC 1.13.11.42, 1.13.11.52
   Formyl-5-hydroxykynurenamine <-> serotonin + dioxygen  (intracellular)
   Genes: ido1
   KEGG R02909

25. 5-hydroxy-L-tryptophan:oxygen 2,3-dioxygenase (indole-decyclizing) (MNXR277_i), EC 1.13.11.42, 1.13.11.52
   dioxygen + 5-hydroxy-L-tryptophan zwitterion <-> 5-hydroxy-N-formylkynurenine  (intracellular)
   Genes: ido1
   KEGG R02702

26. Aryl-formylamine amidohydrolase (MNXR9863_i), EC 3.5.1.9
   H2O + 5-hydroxy-N-formylkynurenine <-> H(+) + 5-hydroxy-L-kynurenine + formate  (intracellular)
   Genes: 100537894 or afmid
   KEGG R04911

27. N-Formylanthranilate amidohydrolase (MNXR9861_i), EC 3.5.1.9
   H2O + N-formylanthranilate <-> H(+) + anthranilate + formate  (intracellular)
   Genes: 100537894 or afmid
   KEGG R00988

28. L-Kynurenine,NADPH:oxygen oxidoreductase (3-hydroxylating) (MNXR3185_i), EC 1.14.13.9
   H2O + NADP(+) + 3-hydroxy-L-kynurenine zwitterion <-> H(+) + L-kynurenine zwitterion + dioxygen + NADPH  (intracellular)
   Genes: kmo
   KEGG R01960

29. L-Tryptophan,tetrahydrobiopterin:oxygen oxidoreductase (5-hydroxylating) (MNXR6063_i), EC 1.14.16.4
   5,6,7,8-tetrahydrobiopterin + dioxygen + L-tryptophan zwitterion <-> H2O + D-erythro-7,8-dihydrobiopterin + 5-hydroxy-L-tryptophan zwitterion  (intracellular)
   Genes: tph1a or tph2
   KEGG R01814

30. 5-Hydroxy-L-tryptophan decarboxy-lyase (MNXR272_i), EC 4.1.1.28
   H(+) + 5-hydroxy-L-tryptophan zwitterion <-> CO(2) + serotonin  (intracellular)
   Genes: ddc
   KEGG R02701

31. 2-Amino-3-carboxymuconate semialdehyde carboxy-lyase (MNXR55825_i), EC 4.1.1.45
   2 H(+) + cis,cis-2-amino-3-(3-oxoprop-1-enyl)but-2-enedioate <-> CO(2) + 2-aminomuconic 6-semialdehyde  (intracellular)
   Genes: acmsd
   KEGG R04323

32. L-Tryptophan decarboxy-lyase (MNXR3344_i), EC 4.1.1.28
   H(+) + L-tryptophan zwitterion <-> CO(2) + tryptaminium  (intracellular)
   Genes: ddc
   KEGG R00685

33. Tryptamine:oxygen oxidoreductase(deaminating) (MNXR5148_i), EC 1.4.3.21, 1.4.3.22, 1.4.3.4
   H(+) + H2O + dioxygen + tryptaminium <-> H(+) + NH4(+) + hydrogen peroxide + indole-3-acetaldehyde  (intracellular)
   Genes: maoa or si:ch211-127i16.2 or aoc1
   KEGG R02173

34. Indole-3-acetaldehyde:NAD+ oxidoreductase (MNXR654_i), EC 1.2.1.3
   H2O + indole-3-acetaldehyde + NAD(+) <-> 2 H(+) + NADH(2-) + indole-3-acetate  (intracellular)
   Genes: aldh9a1a.1 or 100332355 or aldh3a2a or aldh7a1 or aldh2.2 or aldh2.1 or aldh9a1b
   KEGG R02678

35. 5-Hydroxyindoleacetaldehyde:NAD+ oxidoreductase (MNXR275_i), EC 1.2.1.3
   2 H(+) + NADH(2-) + (5-hydroxyindol-3-yl)acetate <-> (5-hydroxyindol-3-yl)acetaldehyde + H2O + NAD(+)  (intracellular)
   Genes: aldh9a1a.1 or 100332355 or aldh3a2a or aldh7a1 or aldh2.2 or aldh2.1 or aldh9a1b or aox6 or aox5
   KEGG R04903

36. 5-Hydroxytryptamine:oxygen oxidoreductase(deaminating)(flavin-containing) (MNXR276_i), EC 1.4.3.21, 1.4.3.22, 1.4.3.4
   H(+) + H2O + serotonin + dioxygen <-> H(+) + (5-hydroxyindol-3-yl)acetaldehyde + NH4(+) + hydrogen peroxide  (intracellular)
   Genes: maoa or si:ch211-127i16.2
   KEGG R02908

37. 5-hydroxyindoleacetaldehyde:oxygen oxidoreductase (MNXR274_i), EC 1.2.3.1
   H(+) + (5-hydroxyindol-3-yl)acetate + hydrogen peroxide <-> (5-hydroxyindol-3-yl)acetaldehyde + H2O + dioxygen  (intracellular)
   Genes: aox6 or aox5 or aldh9a1a.1 or 100332355 or aldh3a2a or aldh7a1 or aldh2.2 or aldh2.1 or aldh9a1b
   KEGG R04904

38. 3-Hydroxykynurenamine:oxygen oxidoreductase(deaminating)(flavin-containing) (MNXR54910_i), EC 1.4.3.4
   dioxygen + 3-Hydroxykynurenamine <-> NH4(+) + hydrogen peroxide + quinoline-4,8-diol  (intracellular)
   Genes: maoa or si:ch211-127i16.2
   KEGG R04907

39. S-Adenosyl-L-methionine:N-acetylserotonin O-methyltransferase (MNXR54974_i), EC 2.1.1.4
   H(+) + S-adenosyl-L-homocysteine + 5-Methoxyindoleacetate <-> S-adenosyl-L-methionine + (5-hydroxyindol-3-yl)acetate  (intracellular)
   Genes: asmt
   KEGG R04905